Prokaryote_Universal (emmamglass/reconstructor): isoprene degradation
Organism: an organism or community that the file does not name
4 reactions.
The model file names no subsystems; reactions are grouped by the subsystem or pathway that their identifiers have in BiGG, VMH, KEGG or MetaCyc, so a group may be only a fragment of its pathway.

1. rxn44190_c
   NADH + O2 + H+ + Isoprene => H2O + NAD + (2R)-2-ethenyl-2-methyloxirane  (cytosol)

2. rxn45891_c, EC 4.4.1.34
   (2S)-2-azaniumyl-5-({(2R)-1-[(carboxylatomethyl)amino]-3-[(1-hydroxy-2-methylbut-3-en-2-yl)sulfanyl]-1-oxopropan-2-yl}amino)-5-oxopentanoate <=> GSH + (2R)-2-ethenyl-2-methyloxirane  (cytosol)

3. rxn47653_c
   NAD + (2S)-2-azaniumyl-5-({(2R)-1-[(carboxylatomethyl)amino]-3-[(1-hydroxy-2-methylbut-3-en-2-yl)sulfanyl]-1-oxopropan-2-yl}amino)-5-oxopentanoate <=> NADH + H+ + (2S)-2-azaniumyl-5-({(2R)-1-[(carboxylatomethyl)amino]-3-[(2-methyl-1-oxobut-3-en-2-yl)sulfanyl]-1-oxopropan-2-yl}amino)-5-oxopentanoate  (cytosol)

4. rxn47673_c
   H2O + NAD + (2S)-2-azaniumyl-5-({(2R)-1-[(carboxylatomethyl)amino]-3-[(2-methyl-1-oxobut-3-en-2-yl)sulfanyl]-1-oxopropan-2-yl}amino)-5-oxopentanoate <=> NADH + 2 H+ + (2S)-2-azaniumyl-5-({(2R)-3-[(2-carboxylatobut-3-en-2-yl)sulfanyl]-1-[(carboxylatomethyl)amino]-1-oxopropan-2-yl}amino)-5-oxopentanoate  (cytosol)